# Non-homologous end-joining - Amycolatopsis sp. CA-230715
KEGG pathway amyz03450
Organism: Amycolatopsis sp. CA-230715 (Prokaryotes > Bacteria > Actinomycetota > Amycolatopsis)
The steps and any description are KEGG's general ones. This genome's genes are matched to them by orthology.
Only part of this genome's gene assignments is listed here.
Class: Genetic Information Processing > Replication and repair

Nonhomologous end joining (NHEJ) eliminates DNA double-strand breaks (DSBs) by direct ligation. NHEJ involves binding of the KU heterodimer to double-stranded DNA ends, recruitment of DNA-PKcs (MRX complex in yeast), processing of ends, and recruitment of the DNA ligase IV (LIG4)-XRCC4 complex, which brings about ligation. A recent study shows that bacteria accomplish NHEJ using just two proteins (Ku and DNA ligase), whereas eukaryotes require many factors. NHEJ repairs DSBs at all stages of the cell cycle, bringing about the ligation of two DNA DSBs without the need for sequence homology, and so is error-prone.

Genes:
ligD_1 (HUW46_00251): bifunctional non-homologous end joining protein LigD [K01971; EC 6.5.1.1]
ligD_4 (HUW46_03515): bifunctional non-homologous end joining protein LigD [K01971; EC 6.5.1.1]
ligD_5 (HUW46_07112): bifunctional non-homologous end joining protein LigD [K01971; EC 6.5.1.1]
HUW46_07258: bifunctional non-homologous end joining protein LigD [K01971; EC 6.5.1.1]
ligD_7 (HUW46_08030): bifunctional non-homologous end joining protein LigD [K01971; EC 6.5.1.1]
ligd (HUW46_08172): bifunctional non-homologous end joining protein LigD [K01971; EC 6.5.1.1]
ligD_8 (HUW46_09306): bifunctional non-homologous end joining protein LigD [K01971; EC 6.5.1.1]
mku (HUW46_03516): DNA end-binding protein Ku [K10979]
ku_1 (HUW46_04357): DNA end-binding protein Ku [K10979]
ku_2 (HUW46_06372): DNA end-binding protein Ku [K10979]
